28080.85 (emmamglass/PATHGENN): Nicotinate and nicotinamide metabolism
Organism: Campylobacter upsaliensis
12 reactions and 12 genes.
The model file names no subsystems; reactions are grouped by the subsystem or pathway that their identifiers have in BiGG, VMH, KEGG or MetaCyc, so a group may be only a fragment of its pathway.
Gene identifiers with a prefix, such as cux:CUP3940_0523, appear to be sequence matches in KEGG and can belong to other species.

1. Nicotinamide ribonucleotide phosphohydrolase (rxn30860_c), EC 3.1.3.5
   Nicotinamide ribonucleotide + H2O ⇌ N-Ribosylnicotinamide + Phosphate  (cytosol)
   Genes: cux:CUP3940_0523 or bpum:BW16_04740

2. N-Ribosylnicotinamide:orthophosphate ribosyltransferase (rxn01646_c), EC 2.4.2.1
   Phosphate + N-Ribosylnicotinamide ⇌ H+ + Nicotinamide + Ribose 1-phosphate  (cytosol)
   Genes: myt:MYE_03645

3. Nicotinamidase (rxn38280_c), EC 3.5.1.19, 3.5.1.4
   Nicotinamide + H2O ⇌ Niacin + NH3  (cytosol)
   Genes: cpel:CPEL_0209

4. Nicotinate Phosphoribosyltransferase (rxn31946_c), EC 2.4.2.11
   PPi + Nicotinate ribonucleotide ⇌ PRPP + Niacin  (cytosol)
   Genes: aaxa:NCTC10138_01451 or cux:CUP3940_0146

5. Nicotinate D-ribonucleoside:orthophosphate ribosyltransferase (rxn01647_c), EC 2.4.2.1
   Nicotinate D-ribonucleoside + Phosphate ⇌ H+ + Niacin + Ribose 1-phosphate  (cytosol)
   Genes: myt:MYE_03645

6. Atp:Nicotinamide-Nucleotide Adenylyltransferase, Nucleus (rxn35311_c), EC 2.7.7.1, 2.7.7.18
   ATP + Nicotinamide ribonucleotide ⇌ NAD + PPi  (cytosol)
   Genes: chyo:CHH_0329 or cux:CUP3940_1516

7. Nicotinamide-D-ribonucleotide amidohydrolase (rxn01669_c), EC 3.5.1.42
   H2O + Nicotinamide ribonucleotide ⇌ NH3 + Nicotinate ribonucleotide  (cytosol)
   Genes: cux:CUP3940_0433

8. Nicotinate D-ribonucleotide phosphohydrolase (rxn02400_c), EC 3.1.3.5
   Nicotinate ribonucleotide + H2O → Nicotinate D-ribonucleoside + Phosphate  (cytosol)
   Genes: cux:CUP3940_0523 or bpum:BW16_04740

9. Atp:Nicotinamide-Nucleotide Adenylyltransferase, Nucleus (rxn35310_c), EC 2.7.7.1, 2.7.7.18
   ATP + Nicotinate ribonucleotide → PPi + Deamido-NAD  (cytosol)
   Genes: chyo:CHH_0329 or cux:CUP3940_1516

10. Nad(+) Synthetase (rxn32216_c), EC 6.3.1.5, 6.3.5.1
   Deamido-NAD + ATP + NH3 → NAD + PPi + AMP + 2 H+  (cytosol)
   Genes: cux:CUP3940_0498

11. Quinolinate Synthase (rxn20661_c), EC 2.5.1.72
   Iminoaspartate + Glycerone-phosphate → Quinolinate + 2 H2O + Phosphate + H+  (cytosol)
   Genes: saga:M5M_19155

12. Rxnbwi-19.X (rxn38696_c), EC 2.7.1.23
   ATP + NAD ⇌ NADP + ADP + H+  (cytosol)
   Genes: cux:CUP3940_0842

Genes: cux:CUP3940_0523, bpum:BW16_04740, cux:CUP3940_0498, chyo:CHH_0329, cux:CUP3940_1516, cpel:CPEL_0209, aaxa:NCTC10138_01451, cux:CUP3940_0146, cux:CUP3940_0433, saga:M5M_19155, myt:MYE_03645, cux:CUP3940_0842